Cardiolipin Biosynthesis CL(16:0/21:0/22:0/23:0) (SMP0282087)

Organism: Mus musculus
Category: Metabolite Pathway / Metabolic

Description:
Cardiolipin (CL) is an important component of the inner mitochondrial membrane where it constitutes about 20% of the total lipid composition. It is essential for the optimal function of numerous enzymes that are involved in mitochondrial energy metabolism (Wikipedia). Cardiolipin biosynthesis occurs mainly in the mitochondria, but there also exists an alternative synthesis route for CDP-diacylglycerol that takes place in the endoplasmic reticulum. This second route may supplement this pathway. All membrane-localized enzymes are coloured dark green in the image. First, dihydroxyacetone phosphate (or glycerone phosphate) from glycolysis is used by the cytosolic enzyme glycerol-3-phosphate dehydrogenase [NAD(+)] to synthesize sn-glycerol 3-phosphate. Second, the mitochondrial outer membrane enzyme glycerol-3-phosphate acyltransferase esterifies an acyl-group to the sn-1 position of sn-glycerol 3-phosphate to form 1-acyl-sn-glycerol 3-phosphate (lysophosphatidic acid or LPA). Third, the enzyme 1-acyl-sn-glycerol-3-phosphate acyltransferase converts LPA into phosphatidic acid (PA or 1,2-diacyl-sn-glycerol 3-phosphate) by esterifying an acyl-group to the sn-2 position of the glycerol backbone. PA is then transferred to the inner mitochondrial membrane to continue cardiolipin synthesis. Fourth, magnesium-dependent phosphatidate cytidylyltransferase catalyzes the conversion of PA into CDP-diacylglycerol. Fifth, CDP-diacylglycerol--glycerol-3-phosphate 3-phosphatidyltransferase synthesizes phosphatidylglycerophosphate (PGP). Sixth, phosphatidylglycerophosphatase and protein-tyrosine phosphatase dephosphorylates PGP to form phosphatidylglycerol (PG). Last, cardiolipin synthase catalyzes the synthesis of cardiolipin by transferring a phosphatidyl group from a second CDP-diacylglycerol to PG. It requires a divalent metal cation cofactor.

References:
PMID 3027100, PMID 3755721, PMID 3015943, PMID 1721057, PMID 16682971, PMID 16141072